YL45 (AGStecher/OMM12-Resource): glucosinolate biosynthesis from tetrahomomethionine
Organism: Turicimonas muris
7 reactions and 1 gene.

1. L-Cysteine hydrogen-sulfide-lyase (deaminating; pyruvate-forming) (rxn00566_c0), EC 4.4.1.13, 4.4.1.6, 4.4.1.8
   H2O + L-Cysteine => H+ + Pyruvate + NH3 + H2S  (cytosol)
   Genes: QQQ95753_1

2. L-Cystine L-Cysteine-lyase (deaminating) (rxn01735_c0), EC 4.4.1.13, 4.4.1.6, 4.4.1.8
   H2O + L-Cystine <=> Pyruvate + NH3 + Thiocysteine  (cytosol)
   Genes: QQQ95753_1

3. Cystathionine L-homocysteine-lyase (deaminating) (rxn00950_c0), EC 4.4.1.13, 4.4.1.6, 4.4.1.8
   H2O + Cystathionine => Pyruvate + NH3 + Homocysteine  (cytosol)
   Genes: QQQ95753_1

4. Selenocystathionine L-homocysteine-lyase (deaminating) (rxn03379_c0), EC 4.4.1.13, 4.4.1.6, 4.4.1.8
   H2O + Selenocystathionine => Pyruvate + NH3 + Selenohomocysteine  (cytosol)
   Genes: QQQ95753_1

5. S-Alkyl-L-cysteine alkylthiol-lyase (deaminating) (rxn06282_c0), EC 4.4.1.13, 4.4.1.6, 4.4.1.8
   H2O + H+ + S-Alkyl-L-cysteine => Pyruvate + NH3 + Alkyl thiol  (cytosol)
   Genes: QQQ95753_1

6. RS-CH2-CH(NH3+)COO- thiol-lyase (deaminating) (rxn06404_c0), EC 4.4.1.13, 4.4.1.6, 4.4.1.8
   H2O + H+ + S-Aryl-L-cysteine => Pyruvate + NH3 + RSH  (cytosol)
   Genes: QQQ95753_1

7. L-cystathionine L-homocysteine-lyase (deaminating; pyruvate-forming) (rxn15166_c0), EC 4.4.1.13, 4.4.1.6, 4.4.1.8
   H2O + (2R)-2-azaniumyl-4-{[(2R)-2-azaniumyl-2-carboxylatoethyl]sulfanyl}butanoate => Pyruvate + NH3 + Homocysteine  (cytosol)
   Genes: QQQ95753_1